AGORA2 Escherichia coli p0305293 5: Glyoxylate and dicarboxylate metabolism
Organism: Escherichia coli p0305293 5
17 reactions and 25 genes.

1. Formate Dehydrogenase, EC 1.2.1.2
   Formate + NAD+ -> CO2 + NADH  (cytosol)
   Genes: ECP03052935_RS10590 or (ECP03052935_RS10580 or ECP03052935_RS10575) or ECP03052935_RS10585 or ECP03052935_RS10725 or ECP03052935_RS23430 or ECP03052935_RS23420 or ECP03052935_RS23425 or ECP03052935_RS23440
   Rhea 15988; KEGG R00519; MetaNetX MNXR99475

2. Glycolaldehyde dehydrogenase, EC 1.2.1.21
   glycolaldehyde + H2O + NAD+ <-> glycolate + 2 H+ + NADH  (cytosol)
   Genes: ECP03052935_RS10190
   MetaNetX MNXR2565

3. Glycolate oxidase, EC 1.1.3.15
   glycolate + O2 -> glyoxylate + Hydrogen peroxide  (cytosol)
   Genes: ECP03052935_RS19030 and unknown gene
   Rhea 25314; KEGG R00475; MetaNetX MNXR100338

4. glyoxalate carboligase, EC 4.1.1.47
   2 glyoxylate + H+ -> 2-Hydroxy-3-oxopropanoate + CO2  (cytosol)
   Genes: ECP03052935_RS04800
   MetaNetX MNXR2736

5. hydroxypyruvate isomerase, EC 5.3.1.22
   3-hydroxypyruvate <-> 2-Hydroxy-3-oxopropanoate  (cytosol)
   Genes: ECP03052935_RS17205 or ECP03052935_RS04805
   MetaNetX MNXR3014

6. tartronate semialdehyde reductase irreversible
   2-Hydroxy-3-oxopropanoate + H+ + NADH -> D-glycerate + NAD+  (cytosol)
   Genes: ECP03052935_RS19815 or ECP03052935_RS04810

7. tartronate semialdehyde reductase, NADP, EC 1.1.1.60
   2-Hydroxy-3-oxopropanoate + H+ + NADPH <-> D-glycerate + NADP+  (cytosol)
   Genes: ECP03052935_RS19815 or ECP03052935_RS04810
   MetaNetX MNXR6034

8. Glyoxylate synthase, reversible, EC 2.3.3.9
   CoA + H+ + L-malate <-> Acetyl-CoA + glyoxylate + H2O  (cytosol)
   Genes: 1116093.3.3678_45.peg or 1116093.3.4667_44.peg
   MetaNetX MNXR3388

9. Glycolate oxidase, EC 1.1.3.15
   glycolate + Ubiquinone-8 -> glyoxylate + Ubiquinol-8  (cytosol)
   Genes: ECP03052935_RS19020 and ECP03052935_RS19030 and ECP03052935_RS19025
   MetaNetX MNXR55600

10. Glycolate oxidase, EC 1.1.3.15
   glycolate + Menaquinone 8 -> glyoxylate + Menaquinol 8  (cytosol)
   Genes: ECP03052935_RS19020 and ECP03052935_RS19030 and ECP03052935_RS19025
   MetaNetX MNXR69173

11. Glycolate oxidase, EC 1.1.3.15
   2-Demethylmenaquinone 8 + glycolate -> 2-Demethylmenaquinol 8 + glyoxylate  (cytosol)
   Genes: ECP03052935_RS19020 and ECP03052935_RS19030 and ECP03052935_RS19025
   MetaNetX MNXR69174

12. lacaldehyde reductase (S-propane-1,2-diol forming), EC 1.1.1.77
   H+ + (S)-lactaldehyde + NADH <-> (S)-propane-1,2-diol + NAD+  (cytosol)
   Genes: ECP03052935_RS17535
   Rhea 15936; KEGG R02258; MetaNetX MNXR95714

13. Phosphoglycolate Phosphatase, EC 3.1.3.18
   2-phosphonatoglycolate(3-) + H2O -> glycolate + phosphate  (cytosol)
   Genes: ECP03052935_RS20730
   MetaNetX MNXR4193

14. (R,R)-tartrate carboxy-lyase (D-glycerate-forming), irreversible
   H+ + L-tartrate -> CO2 + D-glycerate  (cytosol)
   Genes: ECP03052935_RS12520 and ECP03052935_RS12520

15. L(+)-tartrate dehydratase, EC 4.2.1.32
   L-tartrate -> H2O + Oxaloacetate  (cytosol)
   Genes: ECP03052935_RS19495 or ECP03052935_RS19490
   MetaNetX MNXR8544

16. tartrate dehydrogenase, EC 1.1.1.93
   NAD+ + L-tartrate <-> H+ + NADH + Oxaloglycolate  (cytosol)
   Genes: ECP03052935_RS12520 and ECP03052935_RS12520
   MetaNetX MNXR93883

17. meso-Tartaric acid:NAD+ oxidoreductase, EC 1.1.1.93
   NAD+ + meso-Tartrate <-> H+ + NADH + Oxaloglycolate  (cytosol)
   Genes: ECP03052935_RS12520 and ECP03052935_RS12520
   MetaNetX MNXR7120